combined_model (LewisLabUCSD/celegans_reconciliation): Aminosugar Metabolism
Organism: an organism or community that the file does not name
10 reactions and 7 genes.

1. Glucosamine-phosphate N-acetyltransferase (ACGAM6PS_n), EC 2.3.1.4
   Acetyl-CoA + D-Glucosamine 6-phosphate ⇌ N-Acetyl-D-glucosamine 6-phosphate + H+ + CoA  (nucleus)
   Genes: gna-1
   Note: proteins: B0024.12

2. Phosphoacetylglucosamine mutase (ACGAMPM_n), EC 5.4.2.3
   N-Acetyl-D-glucosamine 1-phosphate ⇌ N-Acetyl-D-glucosamine 6-phosphate  (nucleus)
   Genes: F21D5.1
   Note: proteins: F21D5.1

3. Phosphoacetylglucosamine mutase (ACGAMPM_c), EC 5.4.2.3
   N-Acetyl-D-glucosamine 1-phosphate ⇌ N-Acetyl-D-glucosamine 6-phosphate  (cytosol)
   Genes: F21D5.1
   Note: proteins: F21D5.1

4. Glucosamine-phosphate N-acetyltransferase (ACGAM6PS_c), EC 2.3.1.4
   Acetyl-CoA + D-Glucosamine 6-phosphate ⇌ H+ + CoA + N-Acetyl-D-glucosamine 6-phosphate  (cytosol)
   Genes: (gna-2) or (gna-1)
   Note: proteins: T23G11.2, B0024.12

5. UDP-N-acetylglucosamine pyrophosphorylase (UAGDP_c), EC 2.7.7.23
   H+ + UTP + N-Acetyl-D-glucosamine 1-phosphate ⇌ Diphosphate + UDP-N-acetyl-D-glucosamine  (cytosol)
   Genes: C36A4.4
   Note: proteins: C36A4.4

6. UDP-N-acetylglucosamine 4-epimerase (UDP_N_ACETYLGLUCOSAMINE_4_EPIMERASE_RXN_c), EC 5.1.3.7
   UDP-N-acetyl-D-glucosamine → UDP-N-acetyl-D-galactosamine  (cytosol)
   Genes: gale-1
   Note: proteins: MONOMER909-4058

7. Glucosamine--fructose-6-phosphate aminotransferase (isomerizing) (GF6PTA_c), EC 2.6.1.16
   D-Fructose 6-phosphate + L-Glutamine ⇌ L-Glutamate + D-Glucosamine 6-phosphate  (cytosol)
   Genes: (F07A11.2) or (F22B3.4)
   Note: proteins: F07A11.2, F22B3.4

8. Glucosamine--fructose-6-phosphate aminotransferase (isomerizing) (GF6PTA_m), EC 2.6.1.16
   L-Glutamine + D-Fructose 6-phosphate ⇌ L-Glutamate + D-Glucosamine 6-phosphate  (mitochondrion)
   Genes: F22B3.4
   Note: proteins: F22B3.4

9. Glucosamine-phosphate N-acetyltransferase (ACGAM6PS_m), EC 2.3.1.4
   Acetyl-CoA + D-Glucosamine 6-phosphate ⇌ CoA + H+ + N-Acetyl-D-glucosamine 6-phosphate  (mitochondrion)
   Genes: gna-2
   Note: proteins: T23G11.2

10. UDP-N-acetylglucosamine 4-epimerase (UDP_N_ACETYLGLUCOSAMINE_4_EPIMERASE_RXN_m), EC 5.1.3.7
   UDP-N-acetyl-D-glucosamine → UDP-N-acetyl-D-galactosamine  (mitochondrion)
   Genes: gale-1
   Note: proteins: MONOMER909-4058